Starch and sucrose metabolism in Lactiplantibacillus plantarum
Subsystem of Lactobacillus plantarum strain Nizo2263 (Tjmoutinho/Lactobacillus), a genome-scale metabolic model of Lactiplantibacillus plantarum. It holds 10 reactions and 16 genes.
The model file names no subsystems; reactions are grouped by the subsystem or pathway that their identifiers have in BiGG, VMH, KEGG or MetaCyc, so a group may be only a fragment of its pathway.

reaction | equation | compartment | EC | gene rule | PMID
rxn00695_c: ATP:alpha-D-glucose-1-phosphate adenylyltransferase | ATP + Glucose-1-phosphate <-> PPi + ADPglucose | cytosol | 2.7.7.27 | 1590_._237_._peg_._922 and 1590_._237_._peg_._923 | -
rxn01966_c: alpha,alpha-Trehalose:orthophosphate beta-D-glucosyltransferase | Phosphate + TRHL <-> D-Glucose + beta-D-Glucose 1-phosphate | cytosol | 2.4.1.64 | 1590_._237_._peg_._2564 or 1590_._237_._peg_._605 | -
rxn01132_c: Maltose:phosphate 1-beta-D-glucosyltransferase | Phosphate + Maltose <-> D-Glucose + beta-D-Glucose 1-phosphate | cytosol | 2.4.1.8 | 1590_._237_._peg_._2564 or 1590_._237_._peg_._605 | -
rxn00606_c: alpha,alpha-Trehalose-6-phosphate phosphoglucohydrolase | H2O + Trehalose 6-phosphate <-> D-Glucose + D-glucose-6-phosphate | cytosol | 3.2.1.122, 3.2.1.93 | 1590_._237_._peg_._1771 or 1590_._237_._peg_._758 | -
rxn05746_c: Maltodextrin glucosidase (maltotriose) | H2O + Amylotriose <-> D-Glucose + Maltose | cytosol | 2.4.1.8, 3.2.1.20 | 1590_._237_._peg_._1403 or 1590_._237_._peg_._1825 or 1590_._237_._peg_._1828 or 1590_._237_._peg_._612 | -
rxn00022_c: maltose glucohydrolase | H2O + Maltose -> 2 D-Glucose | cytosol | 3.2.1.20 | (1590_._237_._peg_._1403 or 1590_._237_._peg_._1825 or 1590_._237_._peg_._1828 or 1590_._237_._peg_._612) or 1590_._237_._peg_._1317 or 1590_._237_._peg_._1407 | -
rxn01967_c: beta-D-Glucose 1-phosphate 1,6-phosphomutase | beta-D-Glucose 1-phosphate <-> beta-D-Glucose 6-phosphate | cytosol | 5.4.2.6 | (1590_._237_._peg_._705 or 1590_._237_._peg_._929) or (1590_._237_._peg_._705 or 1590_._237_._peg_._929) | -
rxn00020_c: cellobiose glucohydrolase | H2O + CELB -> 2 beta-D-Glucose | cytosol | 3.2.1.21 | 1590_._237_._peg_._1405 | -
rxn01215_c: 3-phospho-D-glyceroyl-phosphate:alpha-D-glucose-1-phosphate 6-phosphotransferase | H+ + Glucose-1-phosphate + 1,3-Bisphospho-D-glycerate <-> 3-Phosphoglycerate + alpha-D-glucose-1,6-biphosphate | cytosol | 2.7.1.106 | 1590_._237_._peg_._317 | -
rxn00222_c: cellobiose glucohydrolase | H2O + CELB -> 2 D-Glucose | cytosol | 3.2.1.21, 3.2.1.74 | 1590_._237_._peg_._1405 | -

Genes: 1590_._237_._peg_._1403, 1590_._237_._peg_._1825, 1590_._237_._peg_._1828, 1590_._237_._peg_._612, 1590_._237_._peg_._1317, 1590_._237_._peg_._1407, 1590_._237_._peg_._922, 1590_._237_._peg_._923, 1590_._237_._peg_._2564, 1590_._237_._peg_._605, 1590_._237_._peg_._1405, 1590_._237_._peg_._317, 1590_._237_._peg_._705, 1590_._237_._peg_._929, 1590_._237_._peg_._1771, 1590_._237_._peg_._758